A KEGG organism pathway
Organism: Rasiella rasia (Prokaryotes > Bacteria > Bacteroidota > Rasiella)
Derived from the reference map by orthology, which does not show that the pathway is active here.
Only part of this genome's gene assignments is listed here. (part 3 of 3)

Further reactions
L-Glutamate 5-semialdehyde <=> L-Glutamate. L-Glutamate 5-semialdehyde + NADP+ + H2O <=> L-Glutamate + NADPH + H+ (R13148, EC 1.2.1.88). Catalysed by 1-pyrroline-5-carboxylate dehydrogenase: pruA (G5B37_12915).
gamma-L-Glutamyl-L-cysteine <=> Glutathione. ATP + gamma-L-Glutamyl-L-cysteine + Glycine <=> ADP + Orthophosphate + Glutathione (R00497, EC 6.3.2.3). Catalysed by glutathione synthase: gshB (G5B37_01985).
2-Oxoadipate <=> Glutaryl-CoA. 2-Oxoadipate + CoA + NAD+ <=> Glutaryl-CoA + CO2 + NADH + H+ (R01933, EC 1.2.1.-). Catalysed by dihydrolipoyl dehydrogenase: lpdA; 2-oxoglutarate dehydrogenase E2 component (dihydrolipoamide succinyltransferase): G5B37_05340, odhB, G5B37_12045.
Malonyl-[acyl-carrier protein] + Hexadecanoyl-[acp] <=> 3-Oxostearoyl-[acp]. Hexadecanoyl-[acp] + Malonyl-[acyl-carrier protein] <=> 3-Oxostearoyl-[acp] + Acyl-carrier protein + CO2 (R07762, EC 2.3.1.179, 2.3.1.41). Catalysed by 3-oxoacyl-[acyl-carrier-protein] synthase I: G5B37_02100; 3-oxoacyl-[acyl-carrier-protein] synthase II: fabF.
3-Oxostearoyl-[acp] <=> (3R)-3-Hydroxyoctadecanoyl-[acyl-carrier protein]. 3-Oxostearoyl-[acp] + NADPH + H+ <=> (3R)-3-Hydroxyoctadecanoyl-[acyl-carrier protein] + NADP+ (R07763, EC 1.1.1.100). Catalysed by 3-oxoacyl-[acyl-carrier protein] reductase: fabG, G5B37_02355.
(2E)-Octadecenoyl-[acp] <=> Octadecanoyl-[acyl-carrier protein]. (2E)-Octadecenoyl-[acp] + NADH + H+ <=> Octadecanoyl-[acyl-carrier protein] + NAD+ (R07765, EC 1.3.1.9). Catalysed by enoyl-[acyl-carrier protein] reductase II: G5B37_05150.
Acetoacetyl-CoA <=> (S)-3-Hydroxybutanoyl-CoA. (S)-3-Hydroxybutanoyl-CoA + NADP+ <=> Acetoacetyl-CoA + NADPH + H+ (R01976, EC 1.1.1.157). Catalysed by 3-hydroxybutyryl-CoA dehydrogenase: G5B37_14540.
Propanoyl-CoA <=> 2-Methylacetoacetyl-CoA. Propanoyl-CoA + Acetyl-CoA <=> CoA + 2-Methylacetoacetyl-CoA (R00927, EC 2.3.1.16). Catalysed by acetyl-CoA acyltransferase: G5B37_14590.
L-Glutamate <=> L-Glutamine. L-Glutamine + H2O <=> L-Glutamate + Ammonia (R00256, EC 6.3.5.5). Catalysed by carbamoyl-phosphate synthase large subunit: carB; carbamoyl-phosphate synthase small subunit: carA.
L-Glutamate <=> D-Glutamate (R00260, EC 5.1.1.3). Catalysed by glutamate racemase: murI (G5B37_11575).
L-Glutamate <=> (S)-1-Pyrroline-5-carboxylate. (S)-1-Pyrroline-5-carboxylate + NAD+ + 2 H2O <=> L-Glutamate + NADH + H+ (R00707, EC 1.2.1.88). Catalysed by 1-pyrroline-5-carboxylate dehydrogenase: pruA.
2-Oxoglutarate <=> L-Glutamate. L-Glutamate + NAD+ + H2O <=> 2-Oxoglutarate + Ammonia + NADH + H+ (R00243, EC 1.4.1.2). Catalysed by glutamate dehydrogenase: G5B37_06805.
L-erythro-4-Hydroxyglutamate <=> L-1-Pyrroline-3-hydroxy-5-carboxylate. L-1-Pyrroline-3-hydroxy-5-carboxylate + NAD+ + 2 H2O <=> L-erythro-4-Hydroxyglutamate + NADH + H+ (R04444, EC 1.2.1.88). Catalysed by 1-pyrroline-5-carboxylate dehydrogenase: pruA.
L-erythro-4-Hydroxyglutamate <=> L-1-Pyrroline-3-hydroxy-5-carboxylate. L-1-Pyrroline-3-hydroxy-5-carboxylate + NADP+ + 2 H2O <=> L-erythro-4-Hydroxyglutamate + NADPH + H+ (R04445, EC 1.2.1.88). Catalysed by 1-pyrroline-5-carboxylate dehydrogenase: pruA.
L-erythro-4-Hydroxyglutamate <=> L-4-Hydroxyglutamate semialdehyde. L-erythro-4-Hydroxyglutamate + NADH + H+ <=> L-4-Hydroxyglutamate semialdehyde + NAD+ + H2O (R05051, EC 1.2.1.88). Catalysed by 1-pyrroline-5-carboxylate dehydrogenase: pruA.
Glycine <=> L-2-Amino-3-oxobutanoic acid. Acetyl-CoA + Glycine <=> CoA + L-2-Amino-3-oxobutanoic acid (R00371, EC 2.3.1.29). Catalysed by glycine C-acetyltransferase: G5B37_03255, kbl (G5B37_09665).
Acetate <=> Acetyl adenylate. ATP + Acetate <=> Diphosphate + Acetyl adenylate (R00316, EC 6.2.1.1). Catalysed by acetyl-CoA synthetase: acs.
Acetyl adenylate <=> Acetyl-CoA. Acetyl adenylate + CoA <=> AMP + Acetyl-CoA (R00236, EC 6.2.1.1). Catalysed by acetyl-CoA synthetase: acs.
Acetaldehyde <=> Acetate. Acetaldehyde + NAD+ + H2O <=> Acetate + NADH + H+ (R00710, EC 1.2.1.3). Catalysed by aldehyde dehydrogenase (NAD+): G5B37_14860.
Acetaldehyde <=> Acetate. Acetaldehyde + NADP+ + H2O <=> Acetate + NADPH + H+ (R00711, EC 1.2.1.-). Catalysed by aldehyde dehydrogenase: G5B37_00435.
alpha-D-Ribose 1,2-cyclic phosphate 5-phosphate <=> D-Ribose 1,5-bisphosphate. alpha-D-Ribose 1,2-cyclic phosphate 5-phosphate + H2O <=> D-Ribose 1,5-bisphosphate (R10205, EC 3.1.4.55). Catalysed by phosphoribosyl 1,2-cyclic phosphate phosphodiesterase: G5B37_03180.
Pyruvate <=> Acetyl-CoA. Pyruvate + CoA + NAD+ <=> Acetyl-CoA + CO2 + NADH + H+ (R00209, EC 1.2.1.104). Catalysed by pyruvate dehydrogenase E1 component subunit alpha: pdhA (G5B37_12385); pyruvate dehydrogenase E1 component subunit beta: G5B37_11880; dihydrolipoyl dehydrogenase: lpdA; pyruvate dehydrogenase E2 component (dihydrolipoyllysine-residue acetyltransferase): G5B37_12390.
D-Alanine <=> D-Alanyl-D-alanine. ATP + 2 D-Alanine <=> ADP + Orthophosphate + D-Alanyl-D-alanine (R01150, EC 6.3.2.4). Catalysed by D-alanine-D-alanine ligase: G5B37_06090.
Phosphoenolpyruvate <=> Pyruvate. Nucleoside triphosphate + Pyruvate <=> NDP + Phosphoenolpyruvate (R02320, EC 2.7.1.40). Catalysed by pyruvate kinase: pyk.
2-Oxoglutarate <=> Succinyl-CoA. 2-Oxoglutarate + CoA + NAD+ <=> Succinyl-CoA + CO2 + NADH + H+ (R08549, EC 1.2.1.105). Catalysed by 2-oxoglutarate dehydrogenase E1 component: G5B37_08925; dihydrolipoyl dehydrogenase: lpdA; 2-oxoglutarate dehydrogenase E2 component (dihydrolipoamide succinyltransferase): G5B37_05340, odhB, G5B37_12045.
2-Hydroxy-2,4-pentadienoate <=> 2-Hydroxy-6-oxonona-2,4-diene-1,9-dioate. 2-Hydroxy-2,4-pentadienoate + Succinate <=> 2-Hydroxy-6-oxonona-2,4-diene-1,9-dioate + H2O (R02603, EC 3.7.1.14). Catalysed by 2-hydroxy-6-oxonona-2,4-dienedioate hydrolase: G5B37_12680.
(S)-Methylmalonate semialdehyde <=> Methylmalonate. (S)-Methylmalonate semialdehyde + NAD+ + H2O <=> Methylmalonate + NADH + H+ (R03869, EC 1.2.1.3). Catalysed by aldehyde dehydrogenase (NAD+): G5B37_14860.
Phenylpyruvate <=> 2-Hydroxyphenylacetate. Phenylpyruvate + Oxygen <=> 2-Hydroxyphenylacetate + CO2 (R01372, EC 1.13.11.27). Catalysed by 4-hydroxyphenylpyruvate dioxygenase: hppD.
L-Phenylalanine <=> 2-Phenylacetamide. L-Phenylalanine + Oxygen <=> 2-Phenylacetamide + CO2 (R00698, EC 1.11.1.21). Catalysed by catalase-peroxidase: katG (G5B37_08490).
4-Coumaryl alcohol <=> p-Hydroxyphenyl lignin (R04007, EC 1.11.1.21). Catalysed by catalase-peroxidase: katG.
Coniferyl alcohol <=> Guaiacyl lignin (R02596, EC 1.11.1.21). Catalysed by catalase-peroxidase: katG.
Sinapyl alcohol <=> Syringyl lignin (R03919, EC 1.11.1.21). Catalysed by catalase-peroxidase: katG.
Itaconate <=> Itaconyl-CoA. ATP + Itaconate + CoA <=> ADP + Orthophosphate + Itaconyl-CoA (R02404, EC 6.2.1.5). Catalysed by succinyl-CoA synthetase alpha subunit: sucD; succinyl-CoA synthetase beta subunit: sucC.
GDP <=> GTP. GTP + Pyruvate <=> GDP + Phosphoenolpyruvate (R00430, EC 2.7.1.40). Catalysed by pyruvate kinase: pyk.
Xanthosine 5'-phosphate <=> Xanthosine. Xanthosine 5'-phosphate + H2O <=> Xanthosine + Orthophosphate (R02719, EC 3.1.3.5). Catalysed by 5'/3'-nucleotidase: surE.
dGTP <=> Deoxyguanosine. dGTP + H2O <=> Deoxyguanosine + Triphosphate (R01856, EC 3.1.5.1). Catalysed by dGTPase: dgt (G5B37_08995).
Deoxyguanosine <=> dGMP. dGMP + H2O <=> Deoxyguanosine + Orthophosphate (R01968, EC 3.1.3.5). Catalysed by 5'/3'-nucleotidase: surE.
Tetrahydrofolate <=> 5,10-Methenyltetrahydrofolate. 5'-Phosphoribosylglycinamide + 5,10-Methenyltetrahydrofolate + H2O <=> 5'-Phosphoribosyl-N-formylglycinamide + Tetrahydrofolate (R04326, EC 2.1.2.2). Catalysed by phosphoribosylglycinamide formyltransferase 1: purN.
dATP <=> dADP. dATP + Pyruvate <=> dADP + Phosphoenolpyruvate (R01138, EC 2.7.1.40). Catalysed by pyruvate kinase: pyk.
dADP <=> dAMP. ATP + dAMP <=> ADP + dADP (R01547, EC 2.7.4.3). Catalysed by adenylate kinase: G5B37_12510.
dAMP <=> Deoxyadenosine. dAMP + H2O <=> Deoxyadenosine + Orthophosphate (R02088, EC 3.1.3.5). Catalysed by 5'/3'-nucleotidase: surE.
dAMP <=> Deoxyadenosine. ATP + Deoxyadenosine <=> ADP + dAMP (R02089, EC 2.7.1.76). Catalysed by deoxyadenosine/deoxycytidine kinase: G5B37_11910.
Dimethylallyl diphosphate <=> tRNA containing 6-isopentenyladenosine. Dimethylallyl diphosphate + tRNA adenine <=> Diphosphate + tRNA containing 6-isopentenyladenosine (R01122, EC 2.5.1.75). Catalysed by tRNA dimethylallyltransferase: miaA (G5B37_14515).
3-Methyl-2-oxobutanoic acid <=> L-Valine. L-Valine + H2O + NAD+ <=> 3-Methyl-2-oxobutanoic acid + Ammonia + NADH + H+ (R01434, EC 1.4.1.9). Catalysed by leucine dehydrogenase: G5B37_04920.
(S)-3-Methyl-2-oxopentanoic acid <=> L-Isoleucine. L-Isoleucine + NAD+ + H2O <=> (S)-3-Methyl-2-oxopentanoic acid + Ammonia + NADH + H+ (R02196, EC 1.4.1.9). Catalysed by leucine dehydrogenase: G5B37_04920.
D-Fructose 1-phosphate <=> Glycerone phosphate. D-Fructose 1-phosphate <=> Glycerone phosphate + D-Glyceraldehyde (R02568, EC 4.1.2.13). Catalysed by fructose-bisphosphate aldolase, class II: fbaA.
CTP <=> CMP. CTP + H2O <=> CMP + Diphosphate (R00515, EC 3.6.1.-). Catalysed by nucleoside triphosphate pyrophosphatase: maf (G5B37_05120).
CMP <=> Cytidine. CMP + H2O <=> Cytidine + Orthophosphate (R00511, EC 3.1.3.5). Catalysed by 5'/3'-nucleotidase: surE.
Cytidine <=> Uridine. Cytidine + H2O <=> Uridine + Ammonia (R01878, EC 3.5.4.5). Catalysed by cytidine deaminase: cdd (G5B37_12380).
CMP <=> Cytidine. ATP + Cytidine <=> ADP + CMP (R00513, EC 2.7.1.48). Catalysed by uridine kinase: udk (G5B37_00385).
CMP <=> Cytidine. UTP + Cytidine <=> UDP + CMP (R00516). Catalysed by uridine kinase: udk.
CMP <=> Cytidine. GTP + Cytidine <=> GDP + CMP (R00517, EC 2.7.1.48). Catalysed by uridine kinase: udk.
CMP <=> Cytidine. dATP + Cytidine <=> dADP + CMP (R01548). Catalysed by uridine kinase: udk.
CMP <=> Cytidine. dGTP + Cytidine <=> dGDP + CMP (R02091). Catalysed by uridine kinase: udk.
CMP <=> Cytidine. dCTP + Cytidine <=> dCDP + CMP (R02371). Catalysed by uridine kinase: udk.
CMP <=> Cytidine. dUTP + Cytidine <=> dUDP + CMP (R02372). Catalysed by uridine kinase: udk.
CDP <=> CMP. ATP + CMP <=> ADP + CDP (R00512, EC 2.7.4.25). Catalysed by CMP/dCMP kinase: G5B37_02820.
dUMP <=> dCMP. dCMP + H2O <=> dUMP + Ammonia (R01663, EC 3.5.4.12). Catalysed by dCMP deaminase: G5B37_09090.
L-Serine <=> L-Cysteine. L-Serine + Hydrogen sulfide <=> L-Cysteine + H2O (R00891, EC 4.2.1.22). Catalysed by cystathionine beta-synthase: G5B37_05645.
Chitobiose <=> N-Acetyl-D-glucosamine. Chitobiose + H2O <=> 2 N-Acetyl-D-glucosamine (R00022, EC 3.2.1.52). Catalysed by beta-N-acetylhexosaminidase: G5B37_01935.
Uroporphyrinogen I <=> Coproporphyrinogen I. Uroporphyrinogen I <=> Coproporphyrinogen I + 4 CO2 (R04972, EC 4.1.1.37). Catalysed by uroporphyrinogen decarboxylase: hemE.
Protoporphyrin <=> Magnesium protoporphyrin. ATP + Protoporphyrin + Magnesium cation + H2O <=> ADP + Orthophosphate + Magnesium protoporphyrin + 2 H+ (R03877, EC 6.6.1.1). Catalysed by magnesium chelatase subunit I: G5B37_00825.
Heme <=> Heme O. Heme + H2O + trans,trans-Farnesyl diphosphate <=> Heme O + Diphosphate (R07411, EC 2.5.1.141). Catalysed by heme o synthase: cyoE (G5B37_11435).
UMP <=> UTP. UTP + H2O <=> UMP + Diphosphate (R00662, EC 3.6.1.-). Catalysed by nucleoside triphosphate pyrophosphatase: maf.
UMP <=> Uridine. UMP + H2O <=> Uridine + Orthophosphate (R00963, EC 3.1.3.5). Catalysed by 5'/3'-nucleotidase: surE.
UMP <=> Uracil. UMP + Diphosphate <=> Uracil + 5-Phospho-alpha-D-ribose 1-diphosphate (R00966, EC 2.4.2.9). Catalysed by pyrimidine operon attenuation protein / uracil phosphoribosyltransferase: pyrR (G5B37_02795).
UMP <=> Uridine. UTP + Uridine <=> UDP + UMP (R00967). Catalysed by uridine kinase: udk.
UMP <=> Uridine. GTP + Uridine <=> GDP + UMP (R00968, EC 2.7.1.48). Catalysed by uridine kinase: udk.
UMP <=> Uridine. ITP + Uridine <=> IDP + UMP (R00970). Catalysed by uridine kinase: udk.
UMP <=> Uridine. dGTP + Uridine <=> dGDP + UMP (R01880). Catalysed by uridine kinase: udk.
UMP <=> Uridine. dTTP + Uridine <=> dTDP + UMP (R02097). Catalysed by uridine kinase: udk.
UMP <=> Uridine. dCTP + Uridine <=> dCDP + UMP (R02327). Catalysed by uridine kinase: udk.
UMP <=> Uridine. dUTP + Uridine <=> dUDP + UMP (R02332). Catalysed by uridine kinase: udk.
Thiamin diphosphate <=> Thiamin monophosphate. Thiamin diphosphate + H2O <=> Thiamin monophosphate + Orthophosphate (R00615, EC 3.6.1.-). Catalysed by ribosome biogenesis GTPase / thiamine phosphate phosphatase: rsgA.
Thiamin diphosphate <=> Thiamin triphosphate. Thiamin diphosphate + ADP <=> Thiamin triphosphate + AMP (R11319, EC 2.7.4.3). Catalysed by adenylate kinase: G5B37_12510.
Triacylated phosphatidyl-myo-inositol monomannoside <=> Triacylated phosphatidyl-myo-inositol dimannoside. GDP-D-mannose + Triacylated phosphatidyl-myo-inositol monomannoside <=> GDP + Triacylated phosphatidyl-myo-inositol dimannoside (R12041, EC 2.4.1.346). Catalysed by phosphatidyl-myo-inositol dimannoside synthase: G5B37_14005.
Phosphatidyl-myo-inositol monomannoside <=> Phosphatidyl-myo-inositol dimannoside. GDP-D-mannose + Phosphatidyl-myo-inositol monomannoside <=> GDP + Phosphatidyl-myo-inositol dimannoside (R12040, EC 2.4.1.346). Catalysed by phosphatidyl-myo-inositol dimannoside synthase: G5B37_14005.
2-Polyprenyl-6-methoxy-1,4-benzoquinone <=> 2-Polyprenyl-3-methyl-6-methoxy-1,4-benzoquinone. 2-Polyprenyl-6-methoxy-1,4-benzoquinone + S-Adenosyl-L-methionine <=> 2-Polyprenyl-3-methyl-6-methoxy-1,4-benzoquinone + S-Adenosyl-L-homocysteine (R08774). Catalysed by demethylmenaquinone methyltransferase / 2-methoxy-6-polyprenyl-1,4-benzoquinol methylase: ubiE.
meso-2,6-Diaminoheptanedioate <=> UDP-N-acetylmuramoyl-L-alanyl-gamma-D-glutamyl-meso-2,6-diaminopimelate. ATP + UDP-N-acetylmuramoyl-L-alanyl-D-glutamate + meso-2,6-Diaminoheptanedioate <=> ADP + Orthophosphate + UDP-N-acetylmuramoyl-L-alanyl-gamma-D-glutamyl-meso-2,6-diaminopimelate (R02788, EC 6.3.2.13). Catalysed by UDP-N-acetylmuramoyl-L-alanyl-D-glutamate--2,6-diaminopimelate ligase: G5B37_12705.
UDP-N-acetylmuramoyl-L-alanyl-gamma-D-glutamyl-meso-2,6-diaminopimelate <=> UDP-N-acetylmuramoyl-L-alanyl-D-glutamyl-6-carboxy-L-lysyl-D-alanyl-D-alanine. ATP + UDP-N-acetylmuramoyl-L-alanyl-gamma-D-glutamyl-meso-2,6-diaminopimelate + D-Alanyl-D-alanine <=> ADP + Orthophosphate + UDP-N-acetylmuramoyl-L-alanyl-D-glutamyl-6-carboxy-L-lysyl-D-alanyl-D-alanine (R04617, EC 6.3.2.10). Catalysed by UDP-N-acetylmuramoyl-tripeptide--D-alanyl-D-alanine ligase: G5B37_12360.
UDP-N-acetylmuramoyl-L-alanyl-D-glutamyl-6-carboxy-L-lysyl-D-alanyl-D-alanine <=> Undecaprenyl-diphospho-N-acetylmuramoyl-L-alanyl-D-glutamyl-meso-2,6-diaminopimeloyl-D-alanyl-D-alanine. UDP-N-acetylmuramoyl-L-alanyl-D-glutamyl-6-carboxy-L-lysyl-D-alanyl-D-alanine + di-trans,poly-cis-Undecaprenyl phosphate <=> UMP + Undecaprenyl-diphospho-N-acetylmuramoyl-L-alanyl-D-glutamyl-meso-2,6-diaminopimeloyl-D-alanyl-D-alanine (R05630, EC 2.7.8.13). Catalysed by phospho-N-acetylmuramoyl-pentapeptide-transferase: G5B37_12710.
Undecaprenyl-diphospho-N-acetylmuramoyl-L-alanyl-D-glutamyl-meso-2,6-diaminopimeloyl-D-alanyl-D-alanine <=> Undecaprenyl-diphospho-N-acetylmuramoyl-(N-acetylglucosamine)-L-alanyl-D-glutamyl-meso-2,6-diaminopimeloyl-D-alanyl-D-alanine. Undecaprenyl-diphospho-N-acetylmuramoyl-L-alanyl-D-glutamyl-meso-2,6-diaminopimeloyl-D-alanyl-D-alanine + UDP-N-acetyl-alpha-D-glucosamine <=> Undecaprenyl-diphospho-N-acetylmuramoyl-(N-acetylglucosamine)-L-alanyl-D-glutamyl-meso-2,6-diaminopimeloyl-D-alanyl-D-alanine + UDP (R05032, EC 2.4.1.227). Catalysed by UDP-N-acetylglucosamine--N-acetylmuramyl-(pentapeptide) pyrophosphoryl-undecaprenol N-acetylglucosamine transferase: murG (G5B37_12725).
D-Glucuronolactone <=> D-Glucarate. D-Glucuronolactone + NAD+ + 2 H2O <=> D-Glucarate + NADH + H+ (R02957, EC 1.2.1.3). Catalysed by aldehyde dehydrogenase (NAD+): G5B37_14860.
Indole-3-acetaldehyde <=> Indole-3-acetate. Indole-3-acetaldehyde + NAD+ + H2O <=> Indole-3-acetate + NADH + H+ (R02678, EC 1.2.1.3). Catalysed by aldehyde dehydrogenase (NAD+): G5B37_14860.
L-Formylkynurenine <=> Formylanthranilate. L-Formylkynurenine + H2O <=> Formylanthranilate + L-Alanine (R03936, EC 3.7.1.3). Catalysed by kynureninase: kynU.
Anthranilate <=> L-Kynurenine. L-Kynurenine + H2O <=> Anthranilate + L-Alanine (R00987, EC 3.7.1.3). Catalysed by kynureninase: kynU.
3-Hydroxyanthranilate <=> Cinnavalininate. 2 3-Hydroxyanthranilate + 4 Oxygen <=> Cinnavalininate + 2 Superoxide + 2 Hydrogen peroxide + 2 H+ (R02670, EC 1.11.1.21). Catalysed by catalase-peroxidase: katG.
Nicotinate D-ribonucleotide <=> Nicotinate D-ribonucleoside. Nicotinate D-ribonucleotide + H2O <=> Nicotinate D-ribonucleoside + Orthophosphate (R03346, EC 3.1.3.5). Catalysed by 5'/3'-nucleotidase: surE.
dGDP <=> dGTP. dGTP + Pyruvate <=> dGDP + Phosphoenolpyruvate (R01858, EC 2.7.1.40). Catalysed by pyruvate kinase: pyk.
dGDP <=> dGMP. ATP + dGMP <=> ADP + dGDP (R02090, EC 2.7.4.8). Catalysed by guanylate kinase: gmk.
dCDP <=> dCMP. ATP + dCMP <=> ADP + dCDP (R01665, EC 2.7.4.25). Catalysed by CMP/dCMP kinase: G5B37_02820.
4-Methyl-2-oxopentanoate <=> L-Leucine. L-Leucine + H2O + NAD+ <=> 4-Methyl-2-oxopentanoate + Ammonia + NADH + H+ (R01088, EC 1.4.1.9). Catalysed by leucine dehydrogenase: G5B37_04920.
(Alginate)n <=> Oligouronide with 4-deoxy-alpha-L-erythro-hex-4-enopyranuronosyl group (R03706, EC 4.2.2.3). Catalysed by poly(beta-D-mannuronate) lyase: G5B37_00445.
L-Alanine <=> D-Alanine (R00401, EC 5.1.1.1). Catalysed by alanine racemase: alr (G5B37_09780).
Indole <=> L-Tryptophan. L-Serine + Indole <=> L-Tryptophan + H2O (R00674, EC 4.2.1.20). Catalysed by tryptophan synthase beta chain: trpB.
Pyridoxal phosphate <=> Pyridoxamine phosphate. Pyridoxamine phosphate + H2O + Oxygen <=> Pyridoxal phosphate + Ammonia + Hydrogen peroxide (R00277, EC 1.4.3.5). Catalysed by pyridoxamine 5'-phosphate oxidase: pdxH.
Thymidine <=> dTMP. ATP + Thymidine <=> ADP + dTMP (R01567, EC 2.7.1.21). Catalysed by thymidine kinase: G5B37_09775.
dTTP <=> dTMP. dTTP + H2O <=> dTMP + Diphosphate (R11323, EC 3.6.1.-). Catalysed by nucleoside triphosphate pyrophosphatase: maf.
Thymidine <=> dTMP. dTMP + H2O <=> Thymidine + Orthophosphate (R01569, EC 3.1.3.5). Catalysed by 5'/3'-nucleotidase: surE.
7,8-Diaminononanoate <=> 8-Amino-7-(carboxyamino)nonanoate. 7,8-Diaminononanoate + CO2 <=> 8-Amino-7-(carboxyamino)nonanoate (R12933, EC 6.3.3.3). Catalysed by dethiobiotin synthetase: bioD.
3-Oxopimeloyl-CoA <=> Glutaryl-CoA. 3-Oxopimeloyl-CoA + CoA <=> Glutaryl-CoA + Acetyl-CoA (R05586, EC 2.3.1.16). Catalysed by acetyl-CoA acyltransferase: G5B37_14590.
4a-Hydroxytetrahydrobiopterin <=> Dihydrobiopterin. 4a-Hydroxytetrahydrobiopterin <=> Dihydrobiopterin + H2O (R04734, EC 4.2.1.96). Catalysed by 4a-hydroxytetrahydrobiopterin dehydratase: G5B37_02695.
5-Oxoproline <=> L-Glutamate. ATP + 5-Oxoproline + 2 H2O <=> ADP + Orthophosphate + L-Glutamate (R00251, EC 3.5.2.9). Catalysed by 5-oxoprolinase (ATP-hydrolysing) subunit A: pxpA (G5B37_01140).
Propanoate <=> Propanoyl-CoA. ATP + Propanoate + CoA <=> AMP + Diphosphate + Propanoyl-CoA (R00925, EC 6.2.1.1). Catalysed by acetyl-CoA synthetase: acs.
D-Tagatose 6-phosphate <=> D-Tagatose 1,6-bisphosphate. D-Tagatose 6-phosphate + ATP <=> D-Tagatose 1,6-bisphosphate + ADP (R03236, EC 2.7.1.11). Catalysed by 6-phosphofructokinase 1: pfkA.
D-Tagatose 6-phosphate <=> D-Tagatose 1,6-bisphosphate. CTP + D-Tagatose 6-phosphate <=> CDP + D-Tagatose 1,6-bisphosphate (R03237, EC 2.7.1.11). Catalysed by 6-phosphofructokinase 1: pfkA.
D-Tagatose 6-phosphate <=> D-Tagatose 1,6-bisphosphate. UTP + D-Tagatose 6-phosphate <=> UDP + D-Tagatose 1,6-bisphosphate (R03238, EC 2.7.1.11). Catalysed by 6-phosphofructokinase 1: pfkA.
D-Tagatose 6-phosphate <=> D-Tagatose 1,6-bisphosphate. ITP + D-Tagatose 6-phosphate <=> IDP + D-Tagatose 1,6-bisphosphate (R03239, EC 2.7.1.11). Catalysed by 6-phosphofructokinase 1: pfkA.
4-Aminobutyraldehyde <=> 4-Aminobutanoate. 4-Aminobutyraldehyde + NADP+ + H2O <=> 4-Aminobutanoate + NADPH + H+ (R01986, EC 1.2.1.3). Catalysed by aldehyde dehydrogenase (NAD+): G5B37_14860.
4-Aminobutyraldehyde <=> 4-Aminobutanoate. 4-Aminobutyraldehyde + NAD+ + H2O <=> 4-Aminobutanoate + NADH + H+ (R02549, EC 1.2.1.3). Catalysed by aldehyde dehydrogenase (NAD+): G5B37_14860.
N1-(3-Aminopropyl)agmatine <=> Spermidine. N1-(3-Aminopropyl)agmatine + H2O <=> Spermidine + Urea (R10347, EC 3.5.3.24). Catalysed by N1-aminopropylagmatine ureohydrolase: speB (G5B37_07610).
L-Glutamate 5-semialdehyde <=> L-Glutamate. L-Glutamate 5-semialdehyde + NAD+ + H2O <=> L-Glutamate + NADH + H+ (R00245, EC 1.2.1.88). Catalysed by 1-pyrroline-5-carboxylate dehydrogenase: pruA.
3'-Phosphoadenylyl sulfate <=> Adenylyl sulfate. 3'-Phosphoadenylyl sulfate + H2O <=> Adenylyl sulfate + Orthophosphate (R00508, EC 3.1.3.7). Catalysed by 3'(2'), 5'-bisphosphate nucleotidase: cysQ (G5B37_01325).
N-Acetyl-D-glucosamine 6-phosphate <=> N-Acetylmuramic acid 6-phosphate. (R)-Lactate + N-Acetyl-D-glucosamine 6-phosphate <=> N-Acetylmuramic acid 6-phosphate + H2O (R08555, EC 4.2.1.126). Catalysed by N-acetylmuramic acid 6-phosphate etherase: murQ (G5B37_14270).
D-Glucose 6-phosphate <=> D-Fructose 6-phosphate (R00771, EC 5.3.1.9). Catalysed by glucose-6-phosphate isomerase: pgi.
Glutathione <=> Cys-Gly. Glutathione + H2O <=> Cys-Gly + L-Glutamate (R00494, EC 3.4.19.13). Catalysed by gamma-glutamyltranspeptidase / glutathione hydrolase: ggt (G5B37_01280).
Cys-Gly <=> Glycine + L-Cysteine. Cys-Gly + H2O <=> L-Cysteine + Glycine (R00899, EC 3.4.13.-). Catalysed by dipeptidase D: G5B37_05045.
Glutathione <=> (5-L-Glutamyl)-L-amino acid. Glutathione + L-Amino acid <=> Cys-Gly + (5-L-Glutamyl)-L-amino acid (R01262, EC 2.3.2.2). Catalysed by gamma-glutamyltranspeptidase / glutathione hydrolase: ggt.
R-S-Glutathione <=> R-S-Cysteinylglycine. R-S-Glutathione + H2O <=> R-S-Cysteinylglycine + L-Glutamate (R03916, EC 2.3.2.2). Catalysed by gamma-glutamyltranspeptidase / glutathione hydrolase: ggt.
R-S-Cysteinylglycine <=> S-Substituted L-cysteine. R-S-Cysteinylglycine + H2O <=> S-Substituted L-cysteine + Glycine (R04951, EC 3.4.13.-). Catalysed by dipeptidase D: G5B37_05045.
L-Asparagine <=> L-Aspartate. ATP + L-Aspartate + L-Glutamine + H2O <=> AMP + Diphosphate + L-Asparagine + L-Glutamate (R00578, EC 6.3.5.4). Catalysed by asparagine synthase (glutamine-hydrolysing): asnB (G5B37_01240).
Ethanol <=> Acetaldehyde. Ethanol + NADP+ <=> Acetaldehyde + NADPH + H+ (R00746, EC 1.1.1.2). Catalysed by alcohol dehydrogenase (NADP+): G5B37_02935.
Deoxycytidine <=> dCMP. dCMP + H2O <=> Deoxycytidine + Orthophosphate (R01664, EC 3.1.3.5). Catalysed by 5'/3'-nucleotidase: surE.
Deoxycytidine <=> dCMP. ATP + Deoxycytidine <=> ADP + dCMP (R01666, EC 2.7.1.74). Catalysed by deoxyadenosine/deoxycytidine kinase: G5B37_11910.
Pyridoxal <=> Pyridoxamine. Pyridoxamine + H2O + Oxygen <=> Pyridoxal + Ammonia + Hydrogen peroxide (R01710, EC 1.4.3.5). Catalysed by pyridoxamine 5'-phosphate oxidase: pdxH.
Pyridoxal <=> Pyridoxine. Pyridoxine + Oxygen <=> Pyridoxal + Hydrogen peroxide (R01711, EC 1.4.3.5). Catalysed by pyridoxamine 5'-phosphate oxidase: pdxH.
(R)-S-Lactoylglutathione <=> (R)-Lactate. (R)-S-Lactoylglutathione + H2O <=> Glutathione + (R)-Lactate (R01736, EC 3.1.2.6). Catalysed by hydroxyacylglutathione hydrolase: G5B37_04300.
Imidazole-4-acetaldehyde <=> Imidazole-4-acetate. Imidazole-4-acetaldehyde + NAD+ + H2O <=> Imidazole-4-acetate + NADH + H+ (R04065, EC 1.2.1.3). Catalysed by aldehyde dehydrogenase (NAD+): G5B37_14860.
Nicotinamide-beta-riboside <=> Nicotinamide D-ribonucleotide. Nicotinamide D-ribonucleotide + H2O <=> Nicotinamide-beta-riboside + Orthophosphate (R02323, EC 3.1.3.5). Catalysed by 5'/3'-nucleotidase: surE.
Deoxycytidine <=> Deoxyuridine. Deoxycytidine + H2O <=> Deoxyuridine + Ammonia (R02485, EC 3.5.4.5). Catalysed by cytidine deaminase: cdd.
Deoxyuridine <=> dUMP. ATP + Deoxyuridine <=> ADP + dUMP (R02099, EC 2.7.1.21). Catalysed by thymidine kinase: G5B37_09775.
Deoxyuridine <=> dUMP. dUMP + H2O <=> Deoxyuridine + Orthophosphate (R02102, EC 3.1.3.5). Catalysed by 5'/3'-nucleotidase: surE.
Deoxyuridine <=> Uracil. Deoxyuridine + Orthophosphate <=> Uracil + 2-Deoxy-D-ribose 1-phosphate (R02484, EC 2.4.2.3). Catalysed by uridine phosphorylase: G5B37_02040.
beta-D-Fructose 6-phosphate <=> alpha-D-Glucose 6-phosphate. alpha-D-Glucose 6-phosphate <=> beta-D-Fructose 6-phosphate (R02740, EC 5.3.1.9). Catalysed by glucose-6-phosphate isomerase: pgi.
3-Oxoacyl-[acyl-carrier protein] <=> (3R)-3-Hydroxyacyl-[acyl-carrier protein]. (3R)-3-Hydroxyacyl-[acyl-carrier protein] + NADP+ <=> 3-Oxoacyl-[acyl-carrier protein] + NADPH + H+ (R02767, EC 1.1.1.100). Catalysed by 3-oxoacyl-[acyl-carrier protein] reductase: fabG, G5B37_02355.
UDP-N-acetylmuramoyl-L-alanine <=> UDP-N-acetylmuramoyl-L-alanyl-D-glutamate. ATP + UDP-N-acetylmuramoyl-L-alanine + D-Glutamate <=> ADP + Orthophosphate + UDP-N-acetylmuramoyl-L-alanyl-D-glutamate (R02783, EC 6.3.2.9). Catalysed by UDP-N-acetylmuramoylalanine--D-glutamate ligase: murD (G5B37_12715).
UDP-N-acetylmuramoyl-L-alanyl-gamma-D-glutamyl-L-lysine <=> UDPMurNAc(oyl-L-Ala-D-gamma-Glu-L-Lys-D-Ala-D-Ala). ATP + UDP-N-acetylmuramoyl-L-alanyl-gamma-D-glutamyl-L-lysine + D-Alanyl-D-alanine <=> ADP + Orthophosphate + UDPMurNAc(oyl-L-Ala-D-gamma-Glu-L-Lys-D-Ala-D-Ala) (R04573, EC 6.3.2.10). Catalysed by UDP-N-acetylmuramoyl-tripeptide--D-alanyl-D-alanine ligase: G5B37_12360.
UDPMurNAc(oyl-L-Ala-D-gamma-Glu-L-Lys-D-Ala-D-Ala) <=> MurAc(oyl-L-Ala-D-gamma-Glu-L-Lys-D-Ala-D-Ala)-diphospho-undecaprenol. UDPMurNAc(oyl-L-Ala-D-gamma-Glu-L-Lys-D-Ala-D-Ala) + di-trans,poly-cis-Undecaprenyl phosphate <=> UMP + MurAc(oyl-L-Ala-D-gamma-Glu-L-Lys-D-Ala-D-Ala)-diphospho-undecaprenol (R05629, EC 2.7.8.13). Catalysed by phospho-N-acetylmuramoyl-pentapeptide-transferase: G5B37_12710.
MurAc(oyl-L-Ala-D-gamma-Glu-L-Lys-D-Ala-D-Ala)-diphospho-undecaprenol <=> Undecaprenyl-diphospho-N-acetylmuramoyl-(N-acetylglucosamine)-L-alanyl-gamma-D-glutamyl-L-lysyl-D-alanyl-D-alanine. MurAc(oyl-L-Ala-D-gamma-Glu-L-Lys-D-Ala-D-Ala)-diphospho-undecaprenol + UDP-N-acetyl-alpha-D-glucosamine <=> Undecaprenyl-diphospho-N-acetylmuramoyl-(N-acetylglucosamine)-L-alanyl-gamma-D-glutamyl-L-lysyl-D-alanyl-D-alanine + UDP (R05662, EC 2.4.1.227). Catalysed by UDP-N-acetylglucosamine--N-acetylmuramyl-(pentapeptide) pyrophosphoryl-undecaprenol N-acetylglucosamine transferase: murG.
UDP-N-acetylmuramoyl-L-alanine <=> UDP-N-acetylmuramate. ATP + UDP-N-acetylmuramate + L-Alanine <=> ADP + Orthophosphate + UDP-N-acetylmuramoyl-L-alanine (R03193, EC 6.3.2.8). Catalysed by UDP-N-acetylmuramate--alanine ligase: G5B37_12730.
4-Trimethylammoniobutanal <=> 4-Trimethylammoniobutanoate. 4-Trimethylammoniobutanal + NAD+ + H2O <=> 4-Trimethylammoniobutanoate + NADH + H+ (R03283, EC 1.2.1.3). Catalysed by aldehyde dehydrogenase (NAD+): G5B37_14860.
3'-AMP <=> Adenosine. 3'-AMP + H2O <=> Adenosine + Orthophosphate (R01562, EC 3.1.3.6). Catalysed by 5'/3'-nucleotidase: surE.
3'-UMP <=> Uridine. 3'-UMP + H2O <=> Uridine + Orthophosphate (R01877, EC 3.1.3.6). Catalysed by 5'/3'-nucleotidase: surE.
Carbamate <=> Carbamoyl phosphate. ATP + Carbamate <=> ADP + Carbamoyl phosphate (R01395, EC 6.3.5.5). Catalysed by carbamoyl-phosphate synthase large subunit: carB; carbamoyl-phosphate synthase small subunit: carA.
D-Allose 6-phosphate <=> D-Allulose 6-phosphate (R09030, EC 5.3.1.6). Catalysed by ribose 5-phosphate isomerase B: rpiB.
Glutaminyl-tRNA <=> L-Glutamine. ATP + L-Glutamine + tRNA(Gln) <=> AMP + Diphosphate + Glutaminyl-tRNA (R03652, EC 6.1.1.18). Catalysed by glutaminyl-tRNA synthetase: G5B37_10030.
3'-CMP <=> Cytidine. 3'-CMP + H2O <=> Cytidine + Orthophosphate (R02370, EC 3.1.3.6). Catalysed by 5'/3'-nucleotidase: surE.
5-Hydroxyindoleacetaldehyde <=> 5-Hydroxyindoleacetate. 5-Hydroxyindoleacetaldehyde + NAD+ + H2O <=> 5-Hydroxyindoleacetate + H+ + NADH (R04903, EC 1.2.1.3). Catalysed by aldehyde dehydrogenase (NAD+): G5B37_14860.
L-Selenomethionine <=> Selenomethionyl-tRNA(Met). ATP + L-Selenomethionine + tRNA(Met) <=> AMP + Diphosphate + Selenomethionyl-tRNA(Met) (R04773, EC 6.1.1.10). Catalysed by methionyl-tRNA synthetase: metG (G5B37_09430).
Guanosine 3'-phosphate <=> Guanosine. Guanosine 3'-phosphate + H2O <=> Guanosine + Orthophosphate (R02148, EC 3.1.3.6). Catalysed by 5'/3'-nucleotidase: surE.
trans-3-Chloroacrylic acid <=> trans-3-Chloroallyl aldehyde. trans-3-Chloroallyl aldehyde + H2O <=> trans-3-Chloroacrylic acid + 2 H+ (R05237, EC 1.2.1.3). Catalysed by aldehyde dehydrogenase (NAD+): G5B37_14860.
cis-3-Chloroacrylic acid <=> cis-3-Chloroallyl aldehyde. cis-3-Chloroallyl aldehyde + H2O <=> cis-3-Chloroacrylic acid + 2 H+ (R05238, EC 1.2.1.3). Catalysed by aldehyde dehydrogenase (NAD+): G5B37_14860.
Chloroacetic acid <=> Chloroacetaldehyde. Chloroacetaldehyde + NAD+ + H2O <=> Chloroacetic acid + NADH + H+ (R05286, EC 1.2.1.3). Catalysed by aldehyde dehydrogenase (NAD+): G5B37_14860.
gamma-L-Glutamyl-L-2-aminobutyrate <=> Ophthalmate. ATP + gamma-L-Glutamyl-L-2-aminobutyrate + Glycine <=> ADP + Orthophosphate + Ophthalmate (R10994, EC 6.3.2.3). Catalysed by glutathione synthase: gshB.
Acyl-[acyl-carrier protein] + Malonyl-[acyl-carrier protein] <=> 3-Oxoacyl-[acyl-carrier protein] + CO2 + Acyl-carrier protein (R02768, EC 2.3.1.179, 2.3.1.41). Catalysed by 3-oxoacyl-[acyl-carrier-protein] synthase I: G5B37_02100; 3-oxoacyl-[acyl-carrier-protein] synthase II: fabF.

Other genes on the map
atpB (G5B37_10320): F-type H+-transporting ATPase subunit a [K02108]
atpE (G5B37_10325): F-type H+-transporting ATPase subunit c [K02110]
atpH (G5B37_10335): F-type H+-transporting ATPase subunit delta [K02113]
atpG (G5B37_10345): F-type H+-transporting ATPase subunit gamma [K02115]
G5B37_12700: transpeptidase family protein [K03587; EC 3.4.16.4]
mtgA (G5B37_09825): monofunctional biosynthetic peptidoglycan transglycosylase [K03814; EC 2.4.99.28]
G5B37_10455: penicillin-binding protein [K05366; EC 2.4.99.28, 3.4.16.4]
pbpC (G5B37_10655): penicillin-binding protein 1C [K05367; EC 2.4.99.28]
mrdA (G5B37_07350): penicillin-binding protein 2 [K05515; EC 3.4.16.4]
ccoN (G5B37_09165): cytochrome c oxidase cbb3-type subunit I/II [K15862; EC 7.1.1.9]

This pathway is Metabolic pathways - Rasiella rasia.
KEGG pathway mgel01100

Modules complete in this genome
Tryptophan biosynthesis, chorismate => tryptophan (M00023)
C10-C20 isoprenoid biosynthesis, bacteria (M00364)
Histidine biosynthesis, PRPP => histidine (M00026)
De novo purine biosynthesis, PRPP + glutamine => IMP (M00048)
Adenine ribonucleotide biosynthesis, IMP => ADP,ATP (M00049)
Cytochrome c oxidase, cbb3-type (M00156)
Histidine degradation, histidine => N-formiminoglutamate => glutamate (M00045)
Citrate cycle, first carbon oxidation, oxaloacetate => 2-oxoglutarate (M00010)
Citrate cycle, second carbon oxidation, 2-oxoglutarate => oxaloacetate (M00011)
Glycolysis, core module involving three-carbon compounds (M00002)
Gluconeogenesis, oxaloacetate => fructose-6P (M00003)
Pentose phosphate pathway, non-oxidative phase, fructose-6P => ribose-5P (M00007)
Citrate cycle (TCA cycle, Krebs cycle) (M00009)
Coenzyme A biosynthesis, pantothenate => CoA (M00120)
Biotin biosynthesis, pimeloyl-ACP/CoA => biotin (M00123)
Lycopene biosynthesis, geranylgeranyl-PP => lycopene (M00097)
Glycine cleavage system (M00621)
F-type ATPase, prokaryotes and chloroplasts (M00157)
Fatty acid biosynthesis, elongation (M00083)
Pyruvate oxidation, pyruvate => acetyl-CoA (M00307)
dTDP-L-Rha biosynthesis, Glc-1P => dTDP-L-Rha (M00793)
Lipoic acid biosynthesis, plants and bacteria, octanoyl-ACP => dihydrolipoyl-E2/H (M00881)
UDP-ManNAcA biosynthesis, UDP-GlcNAc => UDP-ManNAcA (M01014)
GDP-Man biosynthesis, Fru-6P => GDP-Man (M01000)

Related pathways
Glycolysis / Gluconeogenesis; Citrate cycle (TCA cycle); Pentose phosphate pathway; Pentose and glucuronate interconversions; Fructose and mannose metabolism; Galactose metabolism; Ascorbate and aldarate metabolism; Fatty acid biosynthesis; Fatty acid degradation; Ubiquinone and other terpenoid-quinone biosynthesis; Oxidative phosphorylation; Arginine biosynthesis; Purine metabolism; Pyrimidine metabolism; Alanine, aspartate and glutamate metabolism; Glycine, serine and threonine metabolism; Monobactam biosynthesis; Cysteine and methionine metabolism; Valine, leucine and isoleucine degradation; Valine, leucine and isoleucine biosynthesis; Lysine biosynthesis; Lysine degradation; Arginine and proline metabolism; Histidine metabolism; Tyrosine metabolism; Phenylalanine metabolism; Benzoate degradation; Tryptophan metabolism; Phenylalanine, tyrosine and tryptophan biosynthesis; Novobiocin biosynthesis; beta-Alanine metabolism; Taurine and hypotaurine metabolism; Selenocompound metabolism; Cyanoamino acid metabolism; D-Amino acid metabolism; Glutathione metabolism; Starch and sucrose metabolism; Amino sugar and nucleotide sugar metabolism; Streptomycin biosynthesis; Polyketide sugar unit biosynthesis; Acarbose and validamycin biosynthesis; Lipopolysaccharide biosynthesis; O-Antigen nucleotide sugar biosynthesis; Exopolysaccharide biosynthesis; Peptidoglycan biosynthesis; Teichoic acid biosynthesis; Glycerolipid metabolism; Glycerophospholipid metabolism; alpha-Linolenic acid metabolism; Pyruvate metabolism; Chloroalkane and chloroalkene degradation; Glyoxylate and dicarboxylate metabolism; Nitrotoluene degradation; Propanoate metabolism; Styrene degradation; Butanoate metabolism; One carbon pool by folate; Methane metabolism; Thiamine metabolism; Riboflavin metabolism; Vitamin B6 metabolism; Nicotinate and nicotinamide metabolism; Pantothenate and CoA biosynthesis; Biotin metabolism; Lipoic acid metabolism; Folate biosynthesis; Porphyrin metabolism; Terpenoid backbone biosynthesis; Carotenoid biosynthesis; Pinene, camphor and geraniol degradation; Nitrogen metabolism; Sulfur metabolism; Caprolactam degradation
